16bestgem Phaeodactylum tricornutum: L-valine biosynthesis
Organism: Phaeodactylum tricornutum
4 reactions and 14 genes.

reaction | equation | compartment | EC | gene rule | PMID
(S)-2-acetolactate pyruvate-lyase (carboxylating) | H+ + 2 pyruvate → (S)-2-acetolactate + CO2 | cytosol | - | (PHATRDRAFT_54355 and PHATRDRAFT_56476) or (PHATRDRAFT_56476) or (PHATRDRAFT_31740) | -
(R)-2,3-Dihydroxy-3-methylbutanoate:NADP+ oxidoreductase (isomerizing) | (S)-2-acetolactate + NADPH + H+ → (2R)-2,3-dihydroxy-3-methylbutanoate + NADP+ | cytosol | - | (PHATRDRAFT_30967 and PHATRDRAFT_bd348) or (PHATRDRAFT_48810) | -
(R)-2,3-Dihydroxy-3-methylbutanoate hydro-lyase | (2R)-2,3-dihydroxy-3-methylbutanoate → 3-methyl-2-oxobutanoate + H2O | cytosol | - | PHATRDRAFT_20547 | -
L-Valine:2-oxoglutarate aminotransferase | L-valine + 2-oxoglutarate ⇌ L-glutamate + 3-methyl-2-oxobutanoate | cytosol | - | (PHATRDRAFT_43697) or (PHATRDRAFT_32849) or (PHATRDRAFT_50806) or (PHATRDRAFT_50793) or (PHATRDRAFT_41496 and PHATRDRAFT_bd1517 and PHATRDRAFT_28585) | -